One subsystem of 127 (SBRG/bigg_models), a genome-scale metabolic model of an organism or community that the file does not name: 3 reactions and 3 genes.

1. Piperideine dehydrogenase, EC 1.5.1
   Piperideine + NAD+ + 2 H2O -> H+ + NADH + 5-Aminopentanoate  (cytosol)
   Genes: ECBD_0617

2. Glutarate-semialdehyde:NAD+ oxidoreductase, EC 1.2.1.20
   NAD+ + H2O + 5-Oxopentanoate <-> Glutarate + NADH + 2 H+  (cytosol)
   Genes: ECBD_1058

3. Glutaryl-CoA synthetase, EC 6.2.1.6
   ATP + CoA + Glutarate -> ADP + Phosphate + Glutaryl-CoA  (cytosol)
   Genes: ECBD_2932

Genes: ECBD_0617, ECBD_1058, ECBD_2932

Subsystem: Lysine Metabolism